A KEGG organism pathway
Organism: Burkholderia pseudomallei MSHR305 (Prokaryotes > Bacteria > Betaproteobacteria > Burkholderia)
The steps and any description are KEGG's general ones. This genome's genes are matched to them by orthology.

Reaction sequence 1:
1) Chorismate <=> 4-Hydroxybenzoate. 4-Hydroxybenzoate + Pyruvate <=> Chorismate (R01302, EC 4.1.3.40). Catalysed by chorismate lyase: BDL_5574, BDL_945.
2) 4-Hydroxybenzoate + all-trans-Polyprenyl diphosphate => 4-Hydroxy-3-polyprenylbenzoate. all-trans-Polyprenyl diphosphate + 4-Hydroxybenzoate <=> 4-Hydroxy-3-polyprenylbenzoate + Diphosphate (R05000, EC 2.5.1.39). Catalysed by 4-hydroxybenzoate polyprenyltransferase: ubiA (BDL_2583).
3) 4-Hydroxy-3-polyprenylbenzoate => 2-Polyprenylphenol. 2-Polyprenylphenol + CO2 <=> 4-Hydroxy-3-polyprenylbenzoate (R04985, EC 4.1.1.98). Catalysed by 4-hydroxy-3-polyprenylbenzoate decarboxylase: ubiD (BDL_2816); flavin prenyltransferase: BDL_2334.
4) 2-Polyprenylphenol => 2-Polyprenyl-6-hydroxyphenol. 2-Polyprenylphenol + NADPH + H+ + Oxygen <=> 2-Polyprenyl-6-hydroxyphenol + NADP+ + H2O (R08768, EC 1.14.13.240). Catalysed by 2-polyprenylphenol 6-hydroxylase: BDL_2356.
5) 2-Polyprenyl-6-hydroxyphenol => 2-Polyprenyl-6-methoxyphenol. 2-Polyprenyl-6-hydroxyphenol + S-Adenosyl-L-methionine <=> 2-Polyprenyl-6-methoxyphenol + S-Adenosyl-L-homocysteine (R08769, EC 2.1.1.222). Catalysed by 2-polyprenyl-6-hydroxyphenyl methylase / 3-demethylubiquinone-9 3-methyltransferase: ubiG (BDL_2913).
6) 2-Polyprenyl-6-methoxyphenol => 2-Methoxy-6-all-trans-polyprenyl-1,4-benzoquinol. 2-Polyprenyl-6-methoxyphenol + Oxygen <=> 2-Methoxy-6-all-trans-polyprenyl-1,4-benzoquinol + H2O (R12658, EC 1.14.13.-). Catalysed by 2-octaprenyl-6-methoxyphenol hydroxylase: BDL_2549.
7) 2-Methoxy-6-all-trans-polyprenyl-1,4-benzoquinol => 5-Methoxy-2-methyl-3-(all-trans-polyprenyl)benzene-1,4-diol. S-Adenosyl-L-methionine + 2-Methoxy-6-all-trans-polyprenyl-1,4-benzoquinol <=> S-Adenosyl-L-homocysteine + 5-Methoxy-2-methyl-3-(all-trans-polyprenyl)benzene-1,4-diol (R09737, EC 2.1.1.201). Catalysed by demethylmenaquinone methyltransferase / 2-methoxy-6-polyprenyl-1,4-benzoquinol methylase: BDL_1367.
8) 5-Methoxy-2-methyl-3-(all-trans-polyprenyl)benzene-1,4-diol => 3-Demethylubiquinol. 5-Methoxy-2-methyl-3-(all-trans-polyprenyl)benzene-1,4-diol + Reduced acceptor + Oxygen <=> 3-Demethylubiquinol + Acceptor + H2O (R12067, EC 1.14.99.60). Catalysed by 3-demethoxyubiquinol 3-hydroxylase: BDL_2386.
9) 3-Demethylubiquinol => Ubiquinol. S-Adenosyl-L-methionine + 3-Demethylubiquinol <=> S-Adenosyl-L-homocysteine + Ubiquinol (R12657, EC 2.1.1.64). Catalysed by 2-polyprenyl-6-hydroxyphenyl methylase / 3-demethylubiquinone-9 3-methyltransferase: ubiG.

Reaction sequence 2:
1) Chorismate <=> 4-Hydroxybenzoate. Reaction R01302 (BDL_5574, BDL_945), as in step 1 of reaction sequence 1.
2) 4-Hydroxybenzoate + all-trans-Polyprenyl diphosphate => 4-Hydroxy-3-polyprenylbenzoate. Reaction R05000 (ubiA), as in step 2 of reaction sequence 1.
3) 4-Hydroxy-3-polyprenylbenzoate => 2-Polyprenylphenol. Reaction R04985 (ubiD, BDL_2334), as in step 3 of reaction sequence 1.
4) 2-Polyprenylphenol => 2-Polyprenyl-6-hydroxyphenol. 2-Polyprenylphenol + Prephenate + Acceptor <=> 2-Polyprenyl-6-hydroxyphenol + Phenylpyruvate + CO2 + Reduced acceptor (R13439, EC 1.97.1.15). Catalysed by 2-(all-trans-polyprenyl)phenol 6-hydroxylase (prephenate) UbiU: BDL_3128; 2-(all-trans-polyprenyl)phenol 6-hydroxylase (prephenate) UbiV: BDL_3129.
5) 2-Polyprenyl-6-hydroxyphenol => 2-Polyprenyl-6-methoxyphenol. Reaction R08769 (ubiG), as in step 5 of reaction sequence 1.
6) 2-Polyprenyl-6-methoxyphenol => 2-Methoxy-6-all-trans-polyprenyl-1,4-benzoquinol. 2-Polyprenyl-6-methoxyphenol + Prephenate + Acceptor <=> 2-Methoxy-6-all-trans-polyprenyl-1,4-benzoquinol + Phenylpyruvate + CO2 + Reduced acceptor (R13440, EC 1.97.1.15). Catalysed by 2-(all-trans-polyprenyl)phenol 6-hydroxylase (prephenate) UbiU: BDL_3128; 2-(all-trans-polyprenyl)phenol 6-hydroxylase (prephenate) UbiV: BDL_3129.
7) 2-Methoxy-6-all-trans-polyprenyl-1,4-benzoquinol => 5-Methoxy-2-methyl-3-(all-trans-polyprenyl)benzene-1,4-diol. Reaction R09737 (BDL_1367), as in step 7 of reaction sequence 1.
8) 5-Methoxy-2-methyl-3-(all-trans-polyprenyl)benzene-1,4-diol => 3-Demethylubiquinol. 5-Methoxy-2-methyl-3-(all-trans-polyprenyl)benzene-1,4-diol + Prephenate + Acceptor <=> 3-Demethylubiquinol + Phenylpyruvate + CO2 + Reduced acceptor (R13441, EC 1.97.1.15). Catalysed by 2-(all-trans-polyprenyl)phenol 6-hydroxylase (prephenate) UbiU: BDL_3128; 2-(all-trans-polyprenyl)phenol 6-hydroxylase (prephenate) UbiV: BDL_3129.
9) 3-Demethylubiquinol => Ubiquinol. Reaction R12657 (ubiG), as in step 9 of reaction sequence 1.

Further reactions:
  Chorismate <=> Isochorismate (R01717, EC 5.4.4.2). Catalysed by salicylate biosynthesis isochorismate synthase: BDL_3810.
  Demethylmenaquinol => Menaquinol. Demethylmenaquinol + S-Adenosyl-L-methionine <=> Menaquinol + S-Adenosyl-L-homocysteine (R09736, EC 2.1.1.163). Catalysed by demethylmenaquinone methyltransferase / 2-methoxy-6-polyprenyl-1,4-benzoquinol methylase: BDL_1367.
  Phylloquinone => Phylloquinol. Phylloquinone + NADH + H+ <=> Phylloquinol + NAD+ (R03816, EC 1.6.5.2). Catalysed by NAD(P)H dehydrogenase (quinone): BDL_6079; NAD(P)H dehydrogenase (quinone): BDL_2141, wrbA (BDL_501).
  Links 2-Polyprenyl-3-methyl-6-methoxy-1,4-benzoquinone and 2-Polyprenyl-3-methyl-5-hydroxy-6-methoxy-1,4-benzoquinone. 2-Polyprenyl-3-methyl-6-methoxy-1,4-benzoquinone + Reduced acceptor + Oxygen <=> 2-Polyprenyl-3-methyl-5-hydroxy-6-methoxy-1,4-benzoquinone + Acceptor + H2O (R08775, EC 1.14.13.-). Catalysed by 3-demethoxyubiquinol 3-hydroxylase: BDL_2386.
  Menaquinone => Menaquinol. Menaquinone + H+ + NADH <=> Menaquinol + NAD+ (R02964, EC 1.6.5.2). Catalysed by NAD(P)H dehydrogenase (quinone): BDL_6079; NAD(P)H dehydrogenase (quinone): BDL_2141, wrbA.
  3-(4-Hydroxyphenyl)pyruvate => Homogentisate. 3-(4-Hydroxyphenyl)pyruvate + Oxygen <=> Homogentisate + CO2 (R02521, EC 1.13.11.27). Catalysed by 4-hydroxyphenylpyruvate dioxygenase: hppD (BDL_2147).
  2-Polyprenyl-6-methoxyphenol + Oxygen <=> 2-Polyprenyl-6-methoxy-1,4-benzoquinone + H2O (R08773, EC 1.14.13.-). Catalysed by 2-octaprenyl-6-methoxyphenol hydroxylase: BDL_2549.
  2-Polyprenyl-6-methoxy-1,4-benzoquinone + S-Adenosyl-L-methionine <=> 2-Polyprenyl-3-methyl-6-methoxy-1,4-benzoquinone + S-Adenosyl-L-homocysteine (R08774). Catalysed by demethylmenaquinone methyltransferase / 2-methoxy-6-polyprenyl-1,4-benzoquinol methylase: BDL_1367.

Other genes on the map:
  BDL_3130: SCP-2 sterol transfer family protein [K24843]

The pathway described above: Ubiquinone and other terpenoid-quinone biosynthesis - Burkholderia pseudomallei MSHR305
KEGG pathway bpse00130
Class: Metabolism > Metabolism of cofactors and vitamins

Ubiquinone (UQ), also called coenzyme Q, and plastoquinone (PQ) are electron carriers in oxidative phosphorylation and photosynthesis, respectively. The quinoid nucleus of ubiquinone is derived from the shikimate pathway; 4-hydroxybenzoate is directly formed from chorismate in bacteria, while it can be formed from either chorismate or tyrosine in yeast. The following biosynthesis of terpenoid moiety involves reactions of prenylation, decarboxylation, and three hydroxylations alternating with three methylations. The order of these reactions are somewhat different between bacteria and yeast. Phylloquinone (vitamin K1), menaquinone (vitamin K2), and tocopherol (vitamin E) are fat-soluble vitamins. Phylloquinone is a compound present in all photosynthetic plants serving as a cofactor for photosystem I-mediated electron transport. Menaquinone is an obligatory component of the electron-transfer pathway in bacteria.

Modules complete in this genome:
  Ubiquinone biosynthesis, prokaryotes, chorismate (+ polyprenyl-PP) => ubiquinol (M00117)
  Ubiquinone biosynthesis, O2-independent, prokaryotes, chorismate (+ polyprenyl-PP) => ubiquinol (M00989)
